One subsystem of GCF_042847175.1 (pascalaldo/bigg_models_data), a genome-scale metabolic model of an organism or community that the file does not name: 3 reactions and 3 genes.
The model file names no subsystems; reactions are grouped by the subsystem or pathway that their identifiers have in BiGG, VMH, KEGG or MetaCyc, so a group may be only a fragment of its pathway.

- L-Malate + NAD+ -> CO2 + NADH + Pyruvate in the cytosol. Malic enzyme (NAD) (EC 1.1.1.38, 1.1.1.39), encoded by CLOINNGCF_042847175_08065.
- L-Malate + NADP+ -> CO2 + NADPH + Pyruvate in the cytosol. Malic enzyme (NADP) (EC 1.1.1.40), encoded by CLOINNGCF_042847175_08065.
- H2O + Diphosphate -> H+ + 2 Phosphate in the cytosol. Inorganic diphosphatase (EC 3.6.1.1), encoded by CLOINNGCF_042847175_04230 or CLOINNGCF_042847175_08240.

Subsystem: Anaplerotic Reactions